Reactions with no subsystem in Streptococcus agalactiae serotype III (strain NEM316)
Subsystem of Path2Models BMID000000141059, a genome-scale metabolic model of Streptococcus agalactiae serotype III (strain NEM316). It holds 9 reactions and 13 genes.

1. O3-acetyl-L-serine:thiosulfate 2-amino-2-carboxyethyltransferase (reducing, L-cysteine-forming) (MNXR15807_i), EC 2.5.1.47, 2.5.1.49, 4.2.99.8
   H(+) + thioredoxin + trioxidosulfanidosulfate(1-) + O-acetyl-L-serine zwitterion ⇌ thioredoxin disulfide + acetate + L-cysteine zwitterion + HSO(3)(-)  (intracellular)
   Genes: gbs0322

2. Cystathionine L-homocysteine-lyase (deaminating) (MNXR14767_i), EC 4.4.1.8
   H2O + cystathionine ⇌ homocysteine zwitterion + NH4(+) + pyruvate  (intracellular)
   Genes: gbs1636

3. 2-Acetolactate pyruvate-lyase (carboxylating) (MNXR56370_i), EC 2.2.1.6
   pyruvate + 2-Hydroxyethyl-ThPP ⇌ H(+) + 2-acetyllactate + Thiamine diphosphate  (intracellular)
   Genes: gbs1265

4. pyruvate:NAD+ 2-oxidoreductase (CoA-acetylating) (MNXR4132_i), EC 1.2.1.-, 1.2.1.51, 1.2.4.1, 1.8.1.4, 2.3.1.12
   CoA + pyruvate + NAD(+) ⇌ NADH(2-) + CO(2) + acetyl-CoA(4-)  (intracellular)
   Genes: gbs0319 or gbs0895 or gbs0896 or gbs0897 or gbs0898 or gbs1772

5. Acetyl-CoA:carbon-dioxide ligase (ADP-forming) (MNXR48676_i), EC 6.4.1.2
   acetyl-CoA(4-) + Carboxybiotin-carboxyl-carrier protein ⇌ malonyl-CoA(5-) + Holo-[carboxylase]  (intracellular)
   Genes: gbs0337 or gbs0339 or gbs0340 or gbs0341

6. biotin-carboxyl-carrier-protein:carbon-dioxide ligase (ADP-forming) (MNXR48675_i), EC 6.3.4.14
   ATP + bicarbonate + Holo-[carboxylase] ⇌ Carboxybiotin-carboxyl-carrier protein + ADP + phosphate  (intracellular)
   Genes: gbs0339 or gbs0337 or gbs0340 or gbs0341

7. 2-Oxoglutarate dehydrogenase complex (MNXR595_i), EC 1.2.1.52, 1.2.4.2, 1.8.1.4, 2.3.1.61
   CoA + 2-oxoglutarate + NAD(+) ⇌ NADH(2-) + CO(2) + succinyl-CoA(5-)  (intracellular)
   Genes: gbs0898

8. 2-oxoglutarate:[dihydrolipoyllysine-residue succinyltransferase]-lipoyllysine 2-oxidoreductase (decarboxylating, acceptor-succinylating) (MNXR48458_i), EC 1.2.4.2
   2 H(+) + 2-oxoglutarate + Enzyme N6-(lipoyl)lysine ⇌ CO(2) + [Dihydrolipoyllysine-residue succinyltransferase] S-succinyldihydrolipoyllysine  (intracellular)
   Genes: gbs0898

9. BIOMASS_REACTION
   glycine + L-tyrosine zwitterion + L-aspartate(1-) + L-lysinium(1+) + L-threonine zwitterion + L-isoleucine zwitterion + L-leucine zwitterion + L-valine zwitterion + L-argininium(1+) + L-asparagine zwitterion + glutamate(1-) + L-glutamine zwitterion + L-proline + L-histidine zwitterion + L-alanine zwitterion + L-serine + L-cysteine zwitterion + L-methionine zwitterion + L-phenylalanine + L-tryptophan zwitterion + AMP + GMP(3-) + CMP + UMP(2-) + dAMP + dGMP(2-) + dCMP(2-) + dTMP + glycogen + ATP → ADP + phosphate + biomass  (biomass)